One subsystem of AGORA2 Helicobacter pylori Hp P 26, a genome-scale metabolic model of Helicobacter pylori Hp P 26, version 2.01: 20 reactions and 19 genes.
Reactions are grouped by the subsystem they have in other AGORA2 strains.

- Ethanol + Nicotinamide adenine dinucleotide <=> Acetaldehyde + proton + Nicotinamide adenine dinucleotide - reduced in the cytoplasm. alcohol dehydrogenase (ethanol) (EC 1.1.1.1, 1.1.1.71), encoded by AYS55_RS04925 or AYS55_RS03540 or AYS55_RS03540 or AYS55_RS04925.
- D-Glycerate 2-phosphate <=> Water + Phosphoenolpyruvate in the cytoplasm. Enolase (EC 4.2.1.11), encoded by 992085.3.238_3.peg.
- D-Fructose 1,6-bisphosphate <=> Dihydroxyacetone phosphate + Glyceraldehyde 3-phosphate in the cytoplasm. Fructose-Bisphosphate Aldolase (EC 4.1.2.13), encoded by 992085.3.258_5.peg.
- Dihydroxyacetone phosphate <=> Glyceraldehyde 3-phosphate in the cytoplasm. Triose-Phosphate Isomerase (EC 5.3.1.1), encoded by 992085.3.280_45.peg.
- Glyceraldehyde 3-phosphate + Nicotinamide adenine dinucleotide + hydrogenphosphate <=> 3-Phospho-D-glyceroyl phosphate + proton + Nicotinamide adenine dinucleotide - reduced in the cytoplasm. Glyceraldehyde-3-Phosphate Dehydrogenase (EC 1.2.1.12, 1.2.1.59), encoded by 992085.3.1585_11.peg or 992085.3.998_11.peg.
- 3-Phospho-D-glyceroyl phosphate <=> 2,3-bisphosphonato-D-glycerate(5-) + proton in the cytoplasm. Diphosphoglyceromutase (EC 5.4.2.4), encoded by AYS55_RS04420.
- 3-Phospho-D-glycerate + ATP <=> 3-Phospho-D-glyceroyl phosphate + ADP in the cytoplasm. Phosphoglycerate Kinase (EC 2.7.2.3), encoded by 992085.3.997_30.peg.
- D-Fructose 1,6-bisphosphate + Water => D-Fructose 6-phosphate + hydrogenphosphate in the cytoplasm. Fructose-Bisphosphatase (EC 3.1.3.11), encoded by 992085.3.1019_8.peg.
- beta-D-glucose 6-phosphate <=> D-Fructose 6-phosphate in the cytoplasm. beta-D-Glucose 6-phosphate ketol-isomerase (EC 5.3.1.9), encoded by WP_000957620.1 or AYS55_RS03860.
- D-Glucose 6-phosphate <=> D-Fructose 6-phosphate in the cytoplasm. Glucose-6-Phosphate Isomerase (EC 5.3.1.9), encoded by 992085.3.808_27.peg.
- ATP + D-glucose => ADP + D-Glucose 6-phosphate + proton in the cytoplasm. Hexokinase (D-Glucose:ATP) (EC 2.7.1.1, 2.7.1.2), encoded by WP_001126926.1 or AYS55_RS03535.
- D-Glucose 6-phosphate <=> beta-D-glucose 6-phosphate in the cytoplasm. alpha-D-Glucose 6-phosphate ketol-isomerase (EC 5.3.1.9), encoded by WP_000957620.1 or AYS55_RS03860.
- D-Glucose 1-phosphate <=> D-Glucose 6-phosphate in the cytoplasm. Phosphoglucomutase (EC 5.4.2.2, 5.4.2.5, 5.4.2.8), encoded by AYS55_RS04420.
- ATP + beta D-glucose => ADP + beta-D-glucose 6-phosphate + proton in the cytoplasm. ATPD-glucose 6-phosphotransferase (EC 2.7.1.1), encoded by AYS55_RS03535 or WP_001126926.1.
- ATP + D-Tagatose 6-phosphate => ADP + proton + D-Tagatose 1,6-biphosphate in the cytoplasm. Phosphofructokinase (EC 2.7.1.11), encoded by WP_000150060.1.
- D-Glycerate 2-phosphate <=> 3-Phospho-D-glycerate in the cytoplasm. Phosphoglycerate Mutase (EC 5.4.2.1, 5.4.2.11, 5.4.2.12), encoded by 992085.3.1643_34.peg.
- ATP + Water + Pyruvate => AMP + 2 proton + Phosphoenolpyruvate + hydrogenphosphate in the cytoplasm. phosphoenolpyruvate synthase (EC 2.7.9.2), encoded by WP_001269160.1 or AYS55_RS00970.
- proton + lipoamide + Pyruvate => S-Acetyldihydrolipoamide + Carbon dioxide in the cytoplasm. pyruvate dehydrogenase (lipoamide) (EC 1.2.4.1), no gene assigned.
- S-Acetyldihydrolipoamide + Coenzyme A <=> Acetyl-CoA + dihydrolipoamide in the cytoplasm. pyruvate dehydrogenase (dihydrolipoamide) reversible (EC 2.3.1.12), no gene assigned.
- dihydrolipoamide + Nicotinamide adenine dinucleotide => proton + lipoamide + Nicotinamide adenine dinucleotide - reduced in the cytoplasm. pyruvate dehydrogenase (dihydrolipoamide dehydrogenase) (EC 1.8.1.4), no gene assigned.

Subsystem: Glycolysis/gluconeogenesis